# Arginine biosynthesis - Campylobacter coli FB1
KEGG pathway ccof00220
Organism: Campylobacter coli FB1 (Prokaryotes > Bacteria > Campylobacterota > Campylobacter)
Projected from a reference pathway through KEGG orthologs, so not all of it need apply to this organism.
Class: Metabolism > Amino acid metabolism

[Arginine biosynthesis, ornithine => arginine (module M00844, complete in this genome)]
(1) Carbamoyl phosphate + L-Ornithine => L-Citrulline. Carbamoyl phosphate + L-Ornithine <=> Orthophosphate + L-Citrulline (R01398, EC 2.1.3.3). Catalysed by ornithine carbamoyltransferase: argF (VC76_04805).
(2) L-Citrulline + L-Aspartate => N-(L-Arginino)succinate. ATP + L-Citrulline + L-Aspartate <=> AMP + Diphosphate + N-(L-Arginino)succinate (R01954, EC 6.3.4.5). Catalysed by argininosuccinate synthase: argG (VC76_03315).
(3) N-(L-Arginino)succinate => L-Arginine + Fumarate. N-(L-Arginino)succinate <=> Fumarate + L-Arginine (R01086, EC 4.3.2.1). Catalysed by argininosuccinate lyase: argH1 (VC76_04690).

[Arginine biosynthesis, glutamate => acetylcitrulline => arginine (module M00845, partly present)]
(1) L-Glutamate => N-Acetyl-L-glutamate. Acetyl-CoA + L-Glutamate <=> CoA + N-Acetyl-L-glutamate (R00259, EC 2.3.1.1). Catalysed by N-acetylglutamate synthase: ypeA (VC76_01180).
(2) N-Acetyl-L-glutamate => N-Acetyl-L-glutamate 5-phosphate. ATP + N-Acetyl-L-glutamate <=> ADP + N-Acetyl-L-glutamate 5-phosphate (R02649, EC 2.7.2.8). Catalysed by acetylglutamate kinase: argB (VC76_01185).
(3) N-Acetyl-L-glutamate 5-phosphate => N-Acetyl-L-glutamate 5-semialdehyde. N-Acetyl-L-glutamate 5-semialdehyde + Orthophosphate + NADP+ <=> N-Acetyl-L-glutamate 5-phosphate + NADPH + H+ (R03443, EC 1.2.1.38). Catalysed by N-acetyl-gamma-glutamyl-phosphate reductase: argC (VC76_01175).
(4) N-Acetyl-L-glutamate 5-semialdehyde => N-Acetylornithine. N-Acetylornithine + 2-Oxoglutarate <=> N-Acetyl-L-glutamate 5-semialdehyde + L-Glutamate (R02283, EC 2.6.1.11). Catalysed by acetylornithine/N-succinyldiaminopimelate aminotransferase: argD (VC76_01190).
(5) N-Acetylornithine + Carbamoyl phosphate => N-Acetyl-L-citrulline. Reaction R07245. No gene is listed for this step.
(6) N-Acetyl-L-citrulline => L-Citrulline. Reaction R09107. No gene is listed for this step.
(7) L-Citrulline + L-Aspartate => N-(L-Arginino)succinate. Reaction R01954 (argG), as in step 2 of module M00844.
(8) N-(L-Arginino)succinate => L-Arginine + Fumarate. Reaction R01086 (argH1), as in step 3 of module M00844.

[Ornithine-ammonia cycle (module M00978, partly present)]
(1) Ammonia => L-Glutamine. ATP + L-Glutamate + Ammonia <=> ADP + Orthophosphate + L-Glutamine (R00253, EC 6.3.1.2). Catalysed by glutamine synthetase: glnA (VC76_03430).
(2) L-Glutamine => Carbamoyl phosphate. 2 ATP + L-Glutamine + HCO3- + H2O <=> 2 ADP + Orthophosphate + L-Glutamate + Carbamoyl phosphate (R00575, EC 6.3.5.5). Catalysed by carbamoyl-phosphate synthase large subunit: carB (VC76_01450); carbamoyl-phosphate synthase small subunit: carA (VC76_07385).
(3) Carbamoyl phosphate => L-Citrulline. Reaction R01398 (argF), as in step 1 of module M00844.
(4) L-Citrulline => N-(L-Arginino)succinate. Reaction R01954 (argG), as in step 2 of module M00844.
(5) N-(L-Arginino)succinate => L-Arginine. Reaction R01086 (argH1), as in step 3 of module M00844.
(6) L-Arginine => CO2 + Ammonia. Reaction R13308. No gene is listed for this step.

[Further reactions]
- L-Glutamine => Ammonia. L-Glutamine + H2O <=> L-Glutamate + Ammonia (R00256, EC 3.5.1.2, 6.3.5.5). Catalysed by carbamoyl-phosphate synthase large subunit: carB; carbamoyl-phosphate synthase small subunit: carA; phosphoribosylformylglycinamidine synthase subunit PurQ / glutaminase: purQ (VC76_02700).
- 2-Oxoglutarate => L-Glutamate. L-Aspartate + 2-Oxoglutarate <=> Oxaloacetate + L-Glutamate (R00355, EC 2.6.1.1). Catalysed by aspartate aminotransferase: VC76_03685.

[Compounds on the reference map, across all species]
CO2; Ammonia; L-Glutamate; 2-Oxoglutarate; L-Aspartate; L-Arginine; L-Glutamine; L-Ornithine; Urea; Fumarate; Carbamoyl phosphate; L-Citrulline; N-Acetylornithine; N-Acetyl-L-glutamate; Urea-1-carboxylate; N-Acetyl-L-glutamate 5-semialdehyde; N-(L-Arginino)succinate; N-Acetyl-L-glutamate 5-phosphate; N-Acetyl-L-citrulline; LysW-L-glutamate; LysW-L-glutamyl 5-phosphate; LysW-L-glutamate 5-semialdehyde; LysW-L-ornithine

[Modules complete in this genome]
- Arginine biosynthesis, ornithine => arginine (M00844)

[Related pathways]
- Citrate cycle (TCA cycle); Pyrimidine metabolism; Alanine, aspartate and glutamate metabolism; Arginine and proline metabolism; D-Amino acid metabolism; Nitrogen metabolism
